Pathway: Shigellosis - Escherichia coli LF82
KEGG pathway elf05131
Organism: Escherichia coli LF82 (Prokaryotes > Bacteria > Enterobacteria > Escherichia)
The steps and any description are KEGG's general ones. This genome's genes are matched to them by orthology.
Class: Human Diseases > Infectious disease: bacterial

Shigellosis, or bacillary dysentery, is an intestinal infection caused by Shigella, a genus of enterobacteria. Shigella are potential food-borne pathogens that are capable of colonizing the intestinal epithelium by exploiting epithelial-cell functions and circumventing the host innate immune response. During basolateral entry into the host-cell cytoplasm, Shigella deliver a subset of effectors into the host cells through the type III secretion system. The effectors induce membrane ruffling through the stimulation of the Rac1-WAVE-Arp2/3 pathway, enabling bacterial entry into the epithelial cells. During multiplication within the cells, Shigella secrete another subset of effectors. VirG induces actin polymerization at one pole of the bacteria, allowing the bacteria to spread intracellularly and to infect adjacent cells. OspF, OspG and IpaH(9.8) downregulate the production of proinflammatory cytokines such as IL-8, helping bacteria circumvent the innate immune response.

## Genes
- LF82_291: flagellin [K02406]
- fimA (LF82_0658): Type-1 fimbrial protein, A chain [K07345]
- LF82_244: Fml fimbriae subunit [K07345]
- LF82_548: major fimbrial subunit [K07345]
